Iron uptake and metabolism in an organism or community that the file does not name
Subsystem of SRR9222316.asm1 (Gibbons-Lab/2021_microbiome_course_data), a genome-scale metabolic model of an organism or community that the file does not name. It holds 8 reactions and 4 genes.
The model file names no subsystems; reactions are grouped by the subsystem or pathway that their identifiers have in BiGG, VMH, KEGG or MetaCyc, so a group may be only a fragment of its pathway.

reaction | equation | compartment | EC | gene rule | PMID
CMCBTFtpp: Carboxymycobactin secretion  to periplasm | Carboxymycobactin T (R=8 carbon, final carbon is carboxyl group) [cytosol] + H+ [periplasm] -> Carboxymycobactin T (R=8 carbon, final carbon is carboxyl group) [periplasm] + H+ [cytosol] | several | - | - | -
CMCBTFtex: Carboxymycobactin secretion  to extracellular | Carboxymycobactin T (R=8 carbon, final carbon is carboxyl group) [periplasm] + H+ [periplasm] -> Carboxymycobactin T (R=8 carbon, final carbon is carboxyl group) [extracellular space] + H+ [cytosol] | several | - | - | -
FE3DCIT2abcpp: Iron transport from ferric dicitrate via ABC system  periplasm | ATP [cytosol] + Fe(III)dicitrate [periplasm] + H2O [cytosol] -> ADP [cytosol] + Fe(III)dicitrate [cytosol] + H+ [cytosol] + Phosphate [cytosol] | several | - | k141_57_71 or (k141_38_5 and k141_38_6) | -
FE3DCITCH: Ferric dicitrate chelation | 2 Citrate + Iron (Fe3+) <-> Fe(III)dicitrate | cytosol | - | none (spontaneous) | -
FE3PYOVD2tonex: Ferrypioverdine  Pputida specific  Ton dependent transport | Ferrypyoverdine P putida KT2440 specific [extracellular space] + H+ [periplasm] -> Ferrypyoverdine P putida KT2440 specific [periplasm] + H+ [cytosol] | several | - | - | -
FE3PYOVDDR2: Ferrypyoverdine  dissociation reduction  Pputida specific | 2 Ferrypyoverdine P putida KT2440 specific + Reduced pyrroloquinoline-quinone <-> 2 Fe2+ + 2 H+ + Pyrroloquinoline-quinone + 2 Pyoverdine P putida specific | periplasm | - | - | -
PYOVD2tex: Pyoverdine export system | ATP [cytosol] + H2O [cytosol] + Pyoverdine P putida specific [periplasm] -> ADP [cytosol] + H+ [cytosol] + Phosphate [cytosol] + Pyoverdine P putida specific [extracellular space] | several | - | k141_72_39 | -
FE3PYOVDL2: Ferripyoverdine complex formation  P putida KT2440 specific | Iron (Fe3+) + Pyoverdine P putida specific <-> Ferrypyoverdine P putida KT2440 specific | extracellular space | - | none (spontaneous) | -

Genes: k141_57_71, k141_38_5, k141_38_6, k141_72_39